BiGGr 562_48251: genome-scale metabolic model of Escherichia coli (genome 562.48251)
A strain model in the BiGGr repository.

The model has 2732 reactions, 1940 metabolites and 1483 genes. Metabolites by compartment: cytosol 1131, periplasm 467, extracellular space 342.
The model file names no subsystems; reactions are grouped by the subsystem or pathway that their identifiers have in BiGG, VMH, KEGG or MetaCyc, so a group may be only a fragment of its pathway.

Subsystems (reactions, genes):
- Transport, Inner Membrane: 365, 279
- Extracellular exchange: 331, 0
- Transport, Outer Membrane Porin: 275, 7
- Glycerophospholipid Metabolism: 246, 25
- Alternate Carbon Metabolism: 233, 204
- Cofactor and Prosthetic Group Biosynthesis: 221, 187
- Nucleotide Salvage Pathway: 150, 101
- Cell Envelope Biosynthesis: 138, 52
- Inorganic Ion Transport and Metabolism: 118, 82
- Lipopolysaccharide Biosynthesis / Recycling: 72, 46
- Transport, Outer Membrane: 58, 27
- Oxidative Phosphorylation: 52, 105
- Membrane Lipid Metabolism: 43, 17
- Arginine and Proline Metabolism: 39, 39
- Murein Recycling: 38, 40
- Purine and Pyrimidine Biosynthesis: 29, 25
- Unassigned: 26, 36
- Tyrosine, Tryptophan, and Phenylalanine Metabolism: 24, 24
- Glycolysis/Gluconeogenesis: 23, 37
- Threonine and Lysine Metabolism: 20, 26
- Glycine and Serine Metabolism: 19, 21
- Methionine Metabolism: 19, 20
- Reactions with no subsystem: 18, 32
- Nitrogen Metabolism: 17, 19
- Valine, Leucine, and Isoleucine Metabolism: 16, 16
- Murein Biosynthesis: 15, 19
- Citric Acid Cycle: 14, 22
- Cysteine Metabolism: 14, 27
- Pentose Phosphate Pathway: 12, 13
- Pyruvate Metabolism: 10, 37
- Histidine Metabolism: 10, 9
- Alanine and Aspartate Metabolism: 9, 13
- Methylglyoxal Metabolism: 9, 12
- Folate Metabolism: 9, 10
- Anaplerotic Reactions: 8, 10
- Metabolite Repair: 8, 2
- Glutamate Metabolism: 6, 9
- Intracellular demand: 6, 0
- Glyoxylate Metabolism: 5, 4
- Biomass and maintenance functions: 4, 2
- tRNA Charging: 1, 1
- Vitamin B6 metabolism: 1, 1
- Lipopolysaccharide Biosynthesis Recycling: 1, 2

Biomass reaction Biomass reaction: 0.000223 (6R)-10-formyltetrahydrofolate(2-) [cytosol] + 2.6e-05 di-mu-sulfido-diiron(2+) [cytosol] + 0.000223 3-(all-trans-octaprenyl)benzene-1,2-diol [cytosol] + 0.00026 tetra-mu3-sulfido-tetrairon(2+) [cytosol] + 0.000223 Flavin adenine dinucleotide oxidized [cytosol] + 0.013894 Two disacharide linked murein units, pentapeptide crosslinked tetrapeptide (A2pm->D-ala) (middle of chain) [periplasm] + 0.075214 Phosphatidylethanolamine (dihexadec-9enoyl, n-C16:1) [periplasm] + 0.513689 L-alanine [cytosol] + 0.000223 (S)-S-adenosyl-L-methionine [cytosol] + 0.295792 L-argininium(1+) [cytosol] + 0.241055 L-asparagine [cytosol] + 0.241055 L-aspartate(1-) [cytosol] + 75.5522 ATP(4-) [cytosol] + 2e-06 biotinate [cytosol] + 0.005205 calcium(2+) [cytosol] + 0.005205 chloride [cytosol] + 0.000576 coenzyme A(4-) [cytosol] + 2.5e-05 cobalt(2+) [cytosol] + 0.133508 CTP(4-) [cytosol] + 0.000709 copper(2+) [cytosol] + 0.09158 L-cysteine zwitterion [cytosol] + 0.026166 dATP(4-) [cytosol] + 0.027017 dCTP(4-) [cytosol] + 0.027017 dGTP(4-) [cytosol] + 0.026166 dTTP(4-) [cytosol] + 0.006715 iron(2+) [cytosol] + 0.007808 iron(3+) [cytosol] + 0.26316 L-glutamine [cytosol] + 0.26316 L-glutamate(1-) [cytosol] + 0.612638 glycine [cytosol] + 0.215096 GTP(4-) [cytosol] + 70.0288 water [cytosol] + 0.094738 L-histidine zwitterion [cytosol] + 0.290529 L-isoleucine zwitterion [cytosol] + 0.195193 potassium(1+) [cytosol] + 0.019456 (KDO)2-lipid IVA(6-) [extracellular space] + 0.450531 L-leucine zwitterion [cytosol] + 0.343161 L-lysinium(1+) [cytosol] + 0.153686 L-methionine [cytosol] + 0.008675 magnesium(2+) [cytosol] + 0.000223 (6R)-5,10-methylenetetrahydrofolate(2-) [cytosol] + 0.000691 manganese(2+) [cytosol] + 7e-06 molybdate [cytosol] + 0.001831 NAD(1-) [cytosol] + 0.000447 NADP(3-) [cytosol] + 0.013013 ammonium [cytosol] + 0.000323 nickel(2+) [cytosol] + 0.063814 1,2-dihexadecanoyl-sn-glycero-3-phosphoethanolamine zwitterion [periplasm] + 0.185265 L-phenylalanine zwitterion [cytosol] + 0.000223 ferroheme b(2-) [cytosol] + 0.221055 L-proline [cytosol] + 0.000223 pyridoxal 5'-phosphate(2-) [cytosol] + 0.000223 riboflavin [cytosol] + 0.215792 L-serine [cytosol] + 0.000223 siroheme(8-) [cytosol] + 0.004338 sulfate [cytosol] + 9.8e-05 succinyl-CoA(5-) [cytosol] + 0.000223 (6S)-5,6,7,8-tetrahydrofolate(2-) [cytosol] + 0.000223 thiamine(1+) diphosphate(3-) [cytosol] + 0.253687 L-threonine zwitterion [cytosol] + 0.056843 L-tryptophan zwitterion [cytosol] + 0.137896 L-tyrosine [cytosol] + 5.5e-05 ditrans,polycis-undecaprenyl diphosphate(3-) [cytosol] + 0.144104 UTP(4-) [cytosol] + 0.423162 L-valine zwitterion [cytosol] + 0.000341 zinc(2+) [cytosol] => 75.3772 ADP(3-) [cytosol] + 75.3772 hydron [cytosol] + 75.3732 hydrogenphosphate [cytosol] + 0.773903 diphosphate(3-) [cytosol]

Biomass reaction Biomass reaction: 0.000223 (6R)-10-formyltetrahydrofolate(2-) [cytosol] + 0.000223 2-demethylmenaquinol-8 [cytosol] + 2.5e-05 di-mu-sulfido-diiron(2+) [cytosol] + 0.000248 tetra-mu3-sulfido-tetrairon(2+) [cytosol] + 0.000223 5-Methyltetrahydrofolate [cytosol] + 0.002944 Cardiolipin (tetrahexadecanoyl, n-C16:0) [periplasm] + 0.00229 Cardiolipin (tetrahexadec-9-enoyl, n-C16:1) [periplasm] + 0.00118 Cardiolipin (tetraoctadec-11-enoyl, n-C18:1) [periplasm] + 0.008151 Core oligosaccharide lipid A [extracellular space] + 0.000223 Flavin adenine dinucleotide oxidized [cytosol] + 0.154187 Glycogen [cytosol] + 3e-06 Lipoate (protein bound) [cytosol] + 7e-06 Molybdopterin cytosine dinucleotide [cytosol] + 7e-06 Molybdopterin guanine dinucleotide [cytosol] + 0.001345 Two linked disacharide tripeptide murein units (uncrosslinked, middle of chain) [periplasm] + 0.000605 Two disacharide linked murein units, tripeptide crosslinked tetrapeptide (A2pm->D-ala) (middle of chain) [periplasm] + 0.005381 Two linked disacharide tetrapeptide murein units (uncrosslinked, middle of chain) [periplasm] + 0.005448 Two disacharide linked murein units, tetrapeptide corsslinked tetrapeptide (A2pm->D-ala) (middle of chain) [periplasm] + 0.000673 Three disacharide linked murein units (tetrapeptide crosslinked tetrapeptide (A2pm->D-ala) & tetrapeptide corsslinked tetrapeptide (A2pm->D-ala)) (middle of chain) [periplasm] + 0.03435 Phosphatidylethanolamine (dihexadec-9enoyl, n-C16:1) [periplasm] + 0.017704 Phosphatidylethanolamine (dioctadec-11-enoyl, n-C18:1) [periplasm] + 0.010599 Phosphatidylglycerol (dihexadecanoyl, n-C16:0) [periplasm] + 0.008244 Phosphatidylglycerol (dihexadec-9-enoyl, n-C16:1) [periplasm] + 0.004249 Phosphatidylglycerol (dioctadec-11-enoyl, n-C18:1) [periplasm] + 0.000279 acetyl-CoA(4-) [cytosol] + 0.000223 cobamamide [cytosol] + 0.499149 L-alanine [cytosol] + 0.000223 (S)-S-adenosyl-L-methionine [cytosol] + 0.28742 L-argininium(1+) [cytosol] + 0.234232 L-asparagine [cytosol] + 0.234232 L-aspartate(1-) [cytosol] + 75.5522 ATP(4-) [cytosol] + 2e-06 biotinate [cytosol] + 0.004952 calcium(2+) [cytosol] + 0.000223 chorismate(2-) [cytosol] + 0.004952 chloride [cytosol] + 0.000168 coenzyme A(4-) [cytosol] + 2.4e-05 cobalt(2+) [cytosol] + 0.129799 CTP(4-) [cytosol] + 0.000674 copper(2+) [cytosol] + 0.088988 L-cysteine zwitterion [cytosol] + 0.024805 dATP(4-) [cytosol] + 0.025612 dCTP(4-) [cytosol] + 0.025612 dGTP(4-) [cytosol] + 0.024805 dTTP(4-) [cytosol] + 0.000223 enterobactin [cytosol] + 0.006388 iron(2+) [cytosol] + 0.007428 iron(3+) [cytosol] + 0.255712 L-glutamine [cytosol] + 0.255712 L-glutamate(1-) [cytosol] + 0.595297 glycine [cytosol] + 0.000223 glutathionate(1-) [cytosol] + 0.209121 GTP(4-) [cytosol] + 70.0288 water [cytosol] + 0.000223 ferroheme o(2-) [cytosol] + 0.092056 L-histidine zwitterion [cytosol] + 0.282306 L-isoleucine zwitterion [cytosol] + 0.18569 potassium(1+) [cytosol] + 0.437778 L-leucine zwitterion [cytosol] + 0.333448 L-lysinium(1+) [cytosol] + 3.1e-05 malonyl-CoA(5-) [cytosol] + 0.149336 L-methionine [cytosol] + 0.008253 magnesium(2+) [cytosol] + 0.000223 (6R)-5,10-methylenetetrahydrofolate(2-) [cytosol] + 0.000658 manganese(2+) [cytosol] + 7e-06 molybdate [cytosol] + 0.000223 menaquinol-8 [cytosol] + 0.001787 NAD(1-) [cytosol] + 4.5e-05 NADH(2-) [cytosol] + 0.000112 NADP(3-) [cytosol] + 0.000335 NADPH(4-) [cytosol] + 0.012379 ammonium [cytosol] + 0.000307 nickel(2+) [cytosol] + 0.044164 1,2-dihexadecanoyl-sn-glycero-3-phosphoethanolamine zwitterion [periplasm] + 0.180021 L-phenylalanine zwitterion [cytosol] + 0.000223 ferroheme b(2-) [cytosol] + 0.214798 L-proline [cytosol] + 0.03327 1,4-butanediammonium [cytosol] + 0.000223 pyridoxal 5'-phosphate(2-) [cytosol] + 0.000223 ubiquinol-8 [cytosol] + 0.000223 riboflavin [cytosol] + 0.209684 L-serine [cytosol] + 0.000223 siroheme(8-) [cytosol] + 0.004126 sulfate [cytosol] + 0.006744 spermidine(3+) [cytosol] + 9.8e-05 succinyl-CoA(5-) [cytosol] + 0.000223 (6S)-5,6,7,8-tetrahydrofolate(2-) [cytosol] + 0.000223 thiamine(1+) diphosphate(3-) [cytosol] + 0.246506 L-threonine zwitterion [cytosol] + 0.055234 L-tryptophan zwitterion [cytosol] + 0.133993 L-tyrosine [cytosol] + 5.5e-05 ditrans,polycis-undecaprenyl diphosphate(3-) [cytosol] + 0.140101 UTP(4-) [cytosol] + 0.411184 L-valine zwitterion [cytosol] + 0.000324 zinc(2+) [cytosol] => 75.3772 ADP(3-) [cytosol] + 75.3772 hydron [cytosol] + 75.3732 hydrogenphosphate [cytosol] + 0.749831 diphosphate(3-) [cytosol]